Organism: Rattus norvegicus
Category: Metabolic

Description:
A triglyceride (TG, triacylglycerol, TAG, or triacylglyceride) is an ester derived from glycerol and three fatty acids. Triglycerides are the main constituents of body fat in humans and other animals, as well as vegetable fat. They are also present in the blood to enable the bidirectional transference of adipose fat and blood glucose from the liver, and are a major component of human skin oils (Wikipedia). De novo biosynthesis of triglycerides is also known as the phosphatidic acid pathway, and it is mainly associated with the liver and adipose tissue. All membrane-localized enzymes are coloured dark green in the image. First, dihydroxyacetone phosphate (or glycerone phosphate) from glycolysis is used by the cytosolic enzyme glycerol-3-phosphate dehydrogenase [NAD(+)] to synthesize sn-glycerol 3-phosphate. Second, the mitochondrial outer membrane enzyme glycerol-3-phosphate acyltransferase esterifies an acyl-group to the sn-1 position of sn-glycerol 3-phosphate to form 1-acyl-sn-glycerol 3-phosphate (lysophosphatidic acid or LPA). The next three steps are localized to the endoplasmic reticulum membrane. The enzyme 1-acyl-sn-glycerol-3-phosphate acyltransferase converts LPA into phosphatidic acid (1,2-diacyl-sn-glycerol 3-phosphate) by esterifying an acyl-group to the sn-2 position of the glycerol backbone. Next, magnesium-dependent phosphatidate phosphatase catalyzes the conversion of phosphatidic acid into diacylglycerol. Last, the enzyme diacylglycerol O-acyltransferase synthesizes triacylglycerol from diacylglycerol and a fatty acyl-CoA.

Reactions:
1. NADH + Dihydroxyacetone phosphate + Hydrogen Ion => NAD + Glycerol 3-phosphate; enzyme: Glycerol-3-phosphate dehydrogenase [NAD(+)], cytoplasmic (Gpd1l)
2. Palmitoleyl-CoA + Glycerol 3-phosphate => Coenzyme A + LPA(16:1(9Z)/0:0); enzyme: Glycerol-3-phosphate acyltransferase 2, mitochondrial (Gpat2)
3. Transport: LPA(16:1(9Z)/0:0) [Mitochondrial Outer Membrane] => LPA(16:1(9Z)/0:0) [Endoplasmic Reticulum Membrane]
4. Stearoyl-CoA + LPA(16:1(9Z)/0:0) => Coenzyme A + PA(16:1(9Z)/18:0); enzyme: 1-acylglycerol-3-phosphate O-acyltransferase 1
5. PA(16:1(9Z)/18:0) + Water => Phosphate + DG(16:1(9Z)/18:0/0:0); enzyme: Lipin 2
6. DG(16:1(9Z)/18:0/0:0) + Erucoyl-CoA => Coenzyme A + TG(16:1(9Z)/18:0/22:1(13Z)); enzyme: Diacylglycerol O-acyltransferase (Dgat1)

Linked pathways:
Glycolysis via Dihydroxyacetone phosphate

Proteins:
Glycerol-3-phosphate dehydrogenase [NAD(+)] (Gpd1l, D3ZAP9); Glycerol-3-phosphate acyltransferase 2, mitochondrial (Gpat2, D3ZI76); 1-acylglycerol-3-phosphate O-acyltransferase 1; Lipin 2; Diacylglycerol O-acyltransferase 1 (Dgat1, Q9ERM3)

Metabolites:
Coenzyme A; DG(16:1(9Z)/18:0/0:0); Dihydroxyacetone phosphate; Erucoyl-CoA; Glycerol 3-phosphate; Hydrogen Ion; LPA(16:1(9Z)/0:0); NAD; NADH; PA(16:1(9Z)/18:0); Palmitoleyl-CoA; Phosphate; Stearoyl-CoA; TG(16:1(9Z)/18:0/22:1(13Z)); Water

Pathway: De Novo Triacylglycerol Biosynthesis TG(16:1(9Z)/18:0/22:1(13Z)) (SMP0089526, PW090546)